iJL208 with inactive CHTNDAe (jclachance/iJL208): Glycerophospholipid Metabolism
Organism: an organism or community that the file does not name
5 reactions and 4 genes.

reaction | equation | compartment | EC | gene rule | PMID
Acyl-(acyl carrier protein):phosphate acyltransferase (C18:0) | H+ + Octadecanoyl-ACP (n-C18:0ACP) + Phosphate → acyl carrier protein + Octadecanoyl-phosphate (n-C18:0) | cytosol | - | plsX | -
Acyl-phosphate:glycerol-3-phosphate acyltransferase (C18:0) | Glycerol 3-phosphate + Octadecanoyl-phosphate (n-C18:0) → 1-octadecanoyl-sn-glycerol 3-phosphate + H+ + Phosphate | cytosol | - | ygiH | -
1-octadecanoyl-sn-glycerol 3-phosphate O-acyltransferase (n-C18:0) | 1-octadecanoyl-sn-glycerol 3-phosphate + Octadecanoyl-ACP (n-C18:0ACP) → acyl carrier protein + 1,2-dioctadecanoyl-sn-glycerol 3-phosphate/Phosphatidic acid | cytosol | 2.3.1.51 | Mfl382 | -
Phosphatidate phosphatase | H2O + 1,2-dioctadecanoyl-sn-glycerol 3-phosphate/Phosphatidic acid ⇌ 1,2-Diacyl-sn-glycerol + Phosphate | cytosol | - | - | -
NAD-dependent glycerol-3-phosphate dehydrogenase | Glycerol 3-phosphate + Nicotinamide adenine dinucleotide ⇌ Dihydroxyacetone phosphate + H+ + Nicotinamide adenine dinucleotide - reduced | cytosol | 1.1.1.8, 1.1.1.94 | gpsA | -